Butirosin and neomycin biosynthesis in Mycobacterium indicus pranii MTCC 9506
Subsystem of Path2Models BMID000000142069, a genome-scale metabolic model of Mycobacterium indicus pranii MTCC 9506. It holds 1 reaction and 1 gene.
The model assigns no subsystems; reactions are grouped by the KEGG pathway of their KEGG reaction, so a group may be only a fragment of its pathway. Arrows are two-way because the pipeline did not curate directions.

reaction | equation | compartment | EC | gene rule | PMID
MNXR2720_i: ATP:D-glucose 6-phosphotransferase | H(+) + beta-D-glucose 6-phosphate(2-) + ADP <-> ATP + D-glucopyranose | intracellular | 2.7.1.1, 2.7.1.2 | MIP_06684 | -